EMBL GEMs Arcobacter cryaerophilus L406: Oxidative Phosphorylation
Organism: Arcobacter cryaerophilus L406
7 reactions and 7 genes.
The model file names no subsystems; reactions are grouped by the subsystem or pathway that their identifiers have in BiGG, VMH, KEGG or MetaCyc, so a group may be only a fragment of its pathway.

1. Cytochrome oxidase bo3 (ubiquinol-8: 4 protons) (periplasm)
   4 H+ [cytosol] + 0.5 O2 [cytosol] + Ubiquinol-8 [cytosol] => H2O [cytosol] + Ubiquinone-8 [cytosol] + 4 H+ [periplasm]

2. Formate dehydrogenase (quinone-8: 2 protons), EC 1.2.2.1
   Formate [cytosol] + 3 H+ [cytosol] + Ubiquinone-8 [cytosol] => CO2 [cytosol] + Ubiquinol-8 [cytosol] + 2 H+ [extracellular space]
   Genes: WP_082762652.1

3. NADPH Quinone Reductase (Ubiquinone-8)
   H+ + NADPH + Ubiquinone-8 => NADP+ + Ubiquinol-8  (cytosol)
   Genes: WP_066218918.1

4. NADPH Quinone Reductase (Menaquinone-8)
   H+ + Menaquinone 8 + NADPH => Menaquinol 8 + NADP+  (cytosol)
   Genes: WP_066218918.1

5. Thioredoxin reductase (NADPH), EC 1.8.1.9
   H+ + NADPH + Oxidized thioredoxin => NADP+ + Reduced thioredoxin  (cytosol)
   Genes: WP_066222310.1 or WP_066222360.1 or (WP_066219190.1 and WP_066222174.1 and WP_066222178.1 and WP_066222310.1)

6. NADPH Quinone Reductase (2-Demethylmenaquinone-8)
   2-Demethylmenaquinone 8 + H+ + NADPH => 2-Demethylmenaquinol 8 + NADP+  (cytosol)
   Genes: WP_066218918.1

7. Trimethylamine N-oxide reductase (demethylmenaquinol 8)
   2-Demethylmenaquinol 8 [cytosol] + H+ [extracellular space] + Trimethylamine N-oxide [extracellular space] => 2-Demethylmenaquinone 8 [cytosol] + H2O [extracellular space] + Trimethylamine [extracellular space]

Genes: WP_082762652.1, WP_066218918.1, WP_066222310.1, WP_066222360.1, WP_066219190.1, WP_066222174.1, WP_066222178.1